One subsystem of Lactobacillus rhamnosus strain R709 (Tjmoutinho/Lactobacillus), a genome-scale metabolic model of Lacticaseibacillus rhamnosus: 6 reactions and 7 genes.
The model file names no subsystems; reactions are grouped by the subsystem or pathway that their identifiers have in BiGG, VMH, KEGG or MetaCyc, so a group may be only a fragment of its pathway.

reaction | equation | compartment | EC | gene rule | PMID
L-arogenate:2-oxoglutarate aminotransferase | Oxaloacetate + Pretyrosine <=> L-Aspartate + Prephenate | cytosol | 2.6.1.57, 2.6.1.78 | 47715_._276_._peg_._255 or 47715_._276_._peg_._2937 | -
N-(5-Phospho-D-ribosyl)anthranilate:pyrophosphate phosphoribosyl-transferase | Anthranilate + PRPP => PPi + H+ + N-5-phosphoribosyl-anthranilate | cytosol | 2.4.2.18 | 47715_._276_._peg_._2042 | -
N-(5-Phospho-beta-D-ribosyl)anthranilate ketol-isomerase | N-5-phosphoribosyl-anthranilate <=> 1-(2-carboxyphenylamino)-1-deoxyribulose 5-phosphate | cytosol | 5.3.1.24 | 47715_._276_._peg_._2044 | -
1-(2-Carboxyphenylamino)-1-deoxy-D-ribulose-5-phosphate carboxy-lyase(cyclizing) | H+ + 1-(2-carboxyphenylamino)-1-deoxyribulose 5-phosphate => H2O + CO2 + Indoleglycerol phosphate | cytosol | 4.1.1.48 | 47715_._276_._peg_._2043 | -
(1S,2R)-1-C-(indol-3-yl)glycerol 3-phosphate D-glyceraldehyde-3-phosphate-lyase | Indoleglycerol phosphate <=> Glyceraldehyde3-phosphate + indol | cytosol | 4.1.2.8, 4.2.1.20 | 47715_._276_._peg_._2045 and 47715_._276_._peg_._2046 | -
L-serine hydro-lyase (adding indole; L-tryptophan-forming) | L-Serine + indol => H2O + L-Tryptophan | cytosol | 4.2.1.122, 4.2.1.20 | 47715_._276_._peg_._2045 and 47715_._276_._peg_._2046 | -

Subsystem: Phenylalanine, tyrosine and tryptophan biosynthesis